28131.7 (emmamglass/PATHGENN): Thiamine metabolism
Organism: Prevotella intermedia
8 reactions and 15 genes.
The model file names no subsystems; reactions are grouped by the subsystem or pathway that their identifiers have in BiGG, VMH, KEGG or MetaCyc, so a group may be only a fragment of its pathway.
Gene identifiers with a prefix, such as pit:PIN17_A0611, appear to be sequence matches in KEGG and can belong to other species.

- Toxopyrimidine + ATP <=> ADP + H+ + 4-Amino-5-phosphomethyl-2-methylpyrimidine in the cytosol. Hydroxymethylpyrimidine Kinase (Phosphorylating) (EC 2.7.1.49), encoded by pit:PIN17_A0611 or pdn:HMPREF9137_0302 or pit:PIN17_A0736 or pfus:ADJ77_06950 or peo:AS203_08770.
- 4-Amino-5-phosphomethyl-2-methylpyrimidine + ATP <=> ADP + 4-Amino-2-methyl-5-diphosphomethylpyrimidine in the cytosol. Hydroxymethylpyrimidine Phosphokinase (EC 2.7.4.7), encoded by pit:PIN17_A0611 or pdn:HMPREF9137_0302 or pit:PIN17_A0736 or pfus:ADJ77_06950 or peo:AS203_08770.
- 4-Methyl-5--2-phosphoethyl-thiazole + 4-Amino-2-methyl-5-diphosphomethylpyrimidine + H+ <=> PPi + Thiamine phosphate in the cytosol. Tmp-Ppase (EC 2.5.1.3), encoded by pit:PIN17_A1631 or pit:PIN17_A0610 or pit:PIN17_A0607.
- Thiamine phosphate + H2O => Thiamin + Phosphate + H+ in the cytosol. Rxnqt-4191.D (EC 3.1.3.-, 3.1.3.100, 3.1.3.2), encoded by pit:PIN17_A0065 or psuu:Psuf_007680 or llm:llmg_1854 or has:Halsa_1573.
- ATP + Thiamin <=> AMP + TPP + H+ in the cytosol. Thiamine Pyrophosphokinase (EC 2.7.6.2), encoded by pit:PIN17_A1876.
- TPP + H2O <=> Phosphate + H+ + Thiamine phosphate in the cytosol. Thiamin Diphosphate Phosphohydrolase (EC 3.6.1.15), encoded by pit:PIN17_A0065 or psuu:Psuf_007680 or has:Halsa_1573.
- ATP + Thiamine phosphate => ADP + TPP in the cytosol. ATP:thiamin-phosphate phosphotransferase (EC 2.7.4.16), encoded by pit:PIN17_A1801.
- Pyruvate + H+ + Glyceraldehyde3-phosphate => 1-deoxy-D-xylulose5-phosphate + CO2 in the cytosol. 1-Deoxy-D-Xylulose-5-Phosphate Synthase (EC 2.2.1.7), encoded by pit:PIN17_A0425.

Genes: pit:PIN17_A0065, psuu:Psuf_007680, llm:llmg_1854, has:Halsa_1573, pit:PIN17_A1876, pit:PIN17_A1631, pit:PIN17_A0610, pit:PIN17_A0607, pit:PIN17_A0611, pdn:HMPREF9137_0302, pit:PIN17_A0736, pfus:ADJ77_06950, peo:AS203_08770, pit:PIN17_A1801, pit:PIN17_A0425